Glycolysis / Gluconeogenesis in Saccharomyces cerevisiae S288C
Subsystem of Results_151006_Aerobic_0.25_iMM904_NADcorrected_1127_FTHFLm_g_m_n_c (tlawrence3/Tasmanian-Devil), a genome-scale metabolic model of Saccharomyces cerevisiae S288C. It holds 16 reactions and 31 genes.
The model file names no subsystems; reactions are grouped by the subsystem or pathway that their identifiers have in BiGG, VMH, KEGG or MetaCyc, so a group may be only a fragment of its pathway.

1. Aldehyde dehydrogenase  acetylaldehyde  NAD   mitochondrial (R_ALDD2xm), EC 1.2.1.3, 1.2.1.5
   Acetaldehyde => Acetate  (mitochondrion)
   Genes: ALD4 [YOR374W]

2. Enolase (R_ENO), EC 4.2.1.11
   D Glycerate 2 phosphate <=> Phosphoenolpyruvate  (cytosol)
   Genes: ERR2 [YPL281C] or ENO1 [YGR254W] or ENO2 [YHR174W] or ERR1 [YOR393W] or ERR3 [YMR323W]

3. Pyruvate kinase (R_PYK), EC 2.7.1.40
   Phosphoenolpyruvate => Pyruvate  (cytosol)
   Genes: CDC19 [YAL038W] or PYK2 [YOR347C]

4. Glucose 6 phosphate isomerase (R_G6PI3), EC 5.3.1.9
   beta D glucose 6 phosphate <=> D Fructose 6 phosphate  (cytosol)
   Genes: PGI1 [YBR196C]

5. Phosphofructokinase (R_PFK), EC 2.7.1.11
   D Fructose 6 phosphate => D Fructose 1 6 bisphosphate  (cytosol)
   Genes: PFK1 [YGR240C] and PFK2 [YMR205C]

6. Fructose-bisphosphate aldolase (R_FBA), EC 4.1.2.13
   D Fructose 1 6 bisphosphate <=> Dihydroxyacetone_phosphate + Glyceraldehyde 3 phosphate  (cytosol)
   Genes: FBA1 [YKL060C]

7. Triose-phosphate isomerase (R_TPI), EC 5.3.1.1
   Dihydroxyacetone_phosphate <=> Glyceraldehyde 3 phosphate  (cytosol)
   Genes: TPI1 [YDR050C]

8. Glyceraldehyde-3-phosphate dehydrogenase (R_GAPD), EC 1.2.1.12, 1.2.1.59
   Glyceraldehyde 3 phosphate <=> 3 Phospho D glyceroyl phosphate  (cytosol)
   Genes: TDH1 [YJL052W] or TDH2 [YJR009C] or TDH3 [YGR192C]

9. Phosphoglycerate kinase (R_PGK), EC 2.7.2.3
   3 Phospho D glycerate <=> 3 Phospho D glyceroyl phosphate  (cytosol)
   Genes: PGK1 [YCR012W]

10. Fructose-bisphosphatase (R_FBP), EC 3.1.3.11
   D Fructose 1 6 bisphosphate => D Fructose 6 phosphate  (cytosol)
   Genes: FBP1 [YLR377C]

11. Glucose-6-phosphate isomerase (R_PGI), EC 5.3.1.9
   D Glucose 6 phosphate <=> D Fructose 6 phosphate  (cytosol)
   Genes: PGI1 [YBR196C]

12. Glycogen phosphorylase (R_GLCP)
   Glycogen => D Glucose 1 phosphate  (cytosol)
   Genes: GPH1 [YPR160W]

13. Hexokinase (D-glucose:ATP) (R_HEX1), EC 2.7.1.1, 2.7.1.2
   D_Glucose => D Glucose 6 phosphate  (cytosol)
   Genes: HXK1 [YFR053C] or HXK2 [YGL253W] or GLK1 [YCL040W]

14. Malate dehydrogenase  peroxisomal (R_MDHp), EC 1.1.1.299, 1.1.1.37
   L_Malate <=> Oxaloacetate  (peroxisome)
   Genes: MDH3 [YDL078C]

15. Pyruvate dehydrogenase (R_PDHm), EC 1.2.1, 1.2.1.51, 1.2.4.1
   Coenzyme_A + Pyruvate => Acetyl_CoA + CO2  (mitochondrion)
   Genes: (PDB1 [YBR221C] and PDA1 [YER178W]) and LAT1 [YNL071W] and LPD1 [YFL018C] and PDX1 [YGR193C]

16. Phosphoglycerate mutase (R_PGM), EC 5.4.2.1, 5.4.2.11, 5.4.2.12
   D Glycerate 2 phosphate <=> 3 Phospho D glycerate  (cytosol)
   Genes: GPM1 [YKL152C] or GPM2 [YDL021W] or GPM3 [YOL056W]